One subsystem of EMBL GEMs Bacteroides graminisolvens DSM 19988 JCM 15093, a genome-scale metabolic model of Bacteroides graminisolvens DSM 19988 JCM 15093: 4 reactions and 4 genes.
The model file names no subsystems; reactions are grouped by the subsystem or pathway that their identifiers have in BiGG, VMH, KEGG or MetaCyc, so a group may be only a fragment of its pathway.

reaction | equation | compartment | EC | gene rule | PMID
Malic enzyme (NADP) | L-Malate + Nicotinamide adenine dinucleotide phosphate => CO2 + Nicotinamide adenine dinucleotide phosphate - reduced + Pyruvate | cytosol | 1.1.1.40 | WP_024996840.1 | -
Inorganic diphosphatase | H2O + Diphosphate => H+ + 2 Phosphate | cytosol | 3.6.1.1 | WP_024996228.1 or WP_027317814.1 | -
Inorganic triphosphatase | H2O + Inorganic triphosphate => H+ + Phosphate + Diphosphate | cytosol | 3.6.1.25 | WP_027317814.1 | -
Phosphoenolpyruvate carboxykinase | ATP + Oxaloacetate => ADP + CO2 + Phosphoenolpyruvate | cytosol | 4.1.1.49 | WP_024996064.1 | -

Subsystem: Anaplerotic Reactions